KBase model GCF_000612055.1: Cysteine and methionine metabolism
Organism: Trueperella pyogenes
11 reactions and 8 genes.
The model file names no subsystems; reactions are grouped by the subsystem or pathway that their identifiers have in BiGG, VMH, KEGG or MetaCyc, so a group may be only a fragment of its pathway.

reaction | equation | compartment | EC | gene rule | PMID
acetyl-CoA:L-serine O-acetyltransferase | Acetyl-CoA + L-Serine → CoA + O-Acetyl-L-serine | cytosol | 2.3.1.30 | CQ11_RS02255 | -
O3-acetyl-L-serine:hydrogen-sulfide 2-amino-2-carboxyethyltransferase | H2S + O-Acetyl-L-serine → Acetate + L-Cysteine | cytosol | 2.5.1.47, 2.5.1.65 | CQ11_RS02250 | -
Methylthioadenosine methylthioribohydrolase | H2O + 5-Methylthioadenosine ⇌ Adenine + 5-Methylthio-D-ribose | cytosol | 3.2.2.16, 3.2.2.9 | CQ11_RS10790 | -
S-Adenosyl-L-homocysteine homocysteinylribohydrolase | H2O + S-Adenosyl-homocysteine ⇌ Adenine + S-Ribosylhomocysteine | cytosol | 3.2.2.9 | CQ11_RS10790 | -
O4-succinyl-L-homoserine:hydrogen sulfide S-(3-amino-3-carboxypropyl)transferase | H2S + O-Succinyl-L-homoserine → Succinate + Homocysteine | cytosol | 2.5.1.-, 2.5.1.48 | CQ11_RS05825 | -
5-Methyltetrahydrofolate:L-homocysteine S-methyltransferase | Homocysteine + 5-Methyltetrahydrofolate → L-Methionine + Tetrahydrofolate | cytosol | 2.1.1.13 | - | -
ATP:L-methionine S-adenosyltransferase | H2O + ATP + L-Methionine → Phosphate + PPi + S-Adenosyl-L-methionine + H+ | cytosol | 2.5.1.6 | CQ11_RS00615 and CQ11_RS03255 | -
L-methionine:oxidized-thioredoxin S-oxidoreductase | H2O + L-Methionine + trdox ⇌ L-Methionine S-oxide + trdrd | cytosol | 1.8.4.13, 1.8.4.14 | CQ11_RS05575 | -
O-acetyl-L-homoserine acetate-lyase (L-homocysteine forming) | H2S2O3 + O-Acetyl-L-homoserine + trdrd → Acetate + H+ + Sulfite + Homocysteine + trdox | cytosol | - | CQ11_RS05825 | -
Acetyl-CoA:L-homoserine O-acetyltransferase | Acetyl-CoA + L-Homoserine → CoA + O-Acetyl-L-homoserine | cytosol | 2.3.1.31 | CQ11_RS09450 | -
O-acetyl-L-homoserine:hydrogen sulfide S-(3-amino-3-carboxypropyl)transferase | H2S + O-Acetyl-L-homoserine → Acetate + Homocysteine | cytosol | 2.5.1.49, 4.2.99.10 | CQ11_RS05825 | -